One subsystem of Gut microbiome atlas model msp_0379, a genome-scale metabolic model of Merdimonas faecis (metagenomic species pangenome msp_0379): 3 reactions.
The model file names no subsystems; reactions are grouped by the subsystem or pathway that their identifiers have in BiGG, VMH, KEGG or MetaCyc, so a group may be only a fragment of its pathway.

- NADH + H+ + Aldophosphamide <-> NAD + Alcophosphamide in the cytosol. alcophosphamide:NAD+ oxidoreductase (EC 1.1.1.1), no gene assigned.
- NADH + H+ + 3-Carbamoyl-2-phenylpropionaldehyde -> NAD + 2-Phenyl-1,3-propanediol monocarbamate in the cytosol. 2-phenyl-1,3-propanediol monocarbamate:NAD+ oxidoreductase (EC 1.1.1.1), no gene assigned.
- NADH + H+ + 5-Phenyl-1,3-oxazinane-2,4-dione -> NAD + 4-Hydroxy-5-phenyltetrahydro-1,3-oxazin-2-one in the cytosol. 4-hydroxy-5-phenyltetrahydro-1,3-oxazin-2-one:NAD+ oxidoreductase (EC 1.1.1.1), no gene assigned.

Subsystem: Drug metabolism - cytochrome P450